C_beijerinckii_13821 (DriesClose/Validation-PaRMMoSaHN): peptidoglycan recycling I
Organism: an organism or community that the file does not name
10 reactions and 7 genes.

- D-Glucosamine1-phosphate <-> D-Glucosamine phosphate in the cytosol. D-Glucosamine 1-phosphate 1,6-phosphomutase (EC 5.4.2.10), encoded by EGBHEG_23970.
- H2O + N-Acetyl-D-galactosamine 6-phosphate <-> Acetate + D-Galactosamine 6-phosphate in the cytosol. N-Acetyl-D-galactosamine 6-phosphate amidohydrolase (EC 3.5.1.25, 3.5.1.80), encoded by EGBHEG_08640.
- Acetyl-CoA + D-Glucosamine1-phosphate -> H+ + CoA + N-Acetyl-D-glucosamine1-phosphate in the cytosol. Acetyl-CoA:D-glucosamine-1-phosphate N-acetyltransferase (EC 2.3.1.157), encoded by EGBHEG_22745.
- UTP + N-Acetyl-D-glucosamine1-phosphate <-> PPi + UDP-N-acetylglucosamine in the cytosol. UTP:N-acetyl-alpha-D-glucosamine-1-phosphate uridylyltransferase (EC 2.7.7.23), encoded by EGBHEG_22745.
- Phosphoenolpyruvate + UDP-N-acetylglucosamine -> Phosphate + UDP-N-acetylglucosamine enolpyruvate in the cytosol. Phosphoenolpyruvate:UDP-N-acetyl-D-glucosamine 1-carboxyvinyl-transferase (EC 2.5.1.7), encoded by EGBHEG_11655 or EGBHEG_24780.
- H+ + NADH + UDP-N-acetylglucosamine enolpyruvate -> NAD + UDP-MurNAc in the cytosol. UDP-N-acetylmuramate:NADP+ oxidoreductase (EC 1.3.1.98, 1.1.1.158), encoded by EGBHEG_06815.
- H+ + NADPH + UDP-N-acetylglucosamine enolpyruvate -> NADP + UDP-MurNAc in the cytosol. UDP-N-acetylmuramate:NADP+ oxidoreductase (EC 1.3.1.98, 1.1.1.158), encoded by EGBHEG_06815.
- H2O + MurNAc 6-phosphate -> H+ + D-Lactate + N-Acetyl-D-glucosamine 6-phosphate in the cytosol. N-acetylmuramate 6-phosphate hydro-lyase (N-acetyl-D-glucosamine 6-phosphate forming) (EC 4.2.1.126), encoded by EGBHEG_00845.
- H2O + N-Acetyl-D-glucosamine 6-phosphate -> Acetate + D-Glucosamine phosphate in the cytosol. N-Acetyl-D-glucosamine-6-phosphate amidohydrolase (EC 3.5.1.25, 3.5.1.80), encoded by EGBHEG_08640.
- H2O + 2-acetamido-3-O-[(1R)-1-carboxylatoethyl]-2-deoxy-6-O-phosphonato-beta-D-glucopyranose -> D-Lactate + N-Acetyl-D-glucosamine 6-phosphate in the cytosol. N-acetylmuramate 6-phosphate hydro-lyase (N-acetyl-D-glucosamine 6-phosphate forming) (EC 4.2.1.126), encoded by EGBHEG_00845.

Genes: EGBHEG_22745, EGBHEG_11655, EGBHEG_24780, EGBHEG_08640, EGBHEG_23970, EGBHEG_06815, EGBHEG_00845